One subsystem of AGORA2 Escherichia coli KTE189, a genome-scale metabolic model of Escherichia coli KTE189, version 2.01: 28 reactions and 55 genes.

- 2-(alpha-D-Mannosyl)-3-phosphoglycerate + H2O <=> H+ + 2(alpha-D-Mannosyl)-D-glycerate + phosphate in the cytosol. alpha-D-mannosyl-3-phosphoglycerate phosphohydrolase, encoded by WP_001467942.1.
- beta-D-Fructose 2-phosphate + H2O <=> D-Fructose + H+ + phosphate in the cytosol. D-Fructose 2-phosphate phosphatase, encoded by WP_001535405.1.
- ATP + D-Fructose => ADP + D-Fructose 6-phosphate + H+ in the cytosol. Hexokinase (D-Fructose:ATP) (EC 2.7.1.1, 2.7.1.4), no gene assigned.
- ADP + D-Fructose 6-phosphate <=> AMP + D-Fructose 1,6-bisphosphate + H+ in the cytosol. ADP:D-fructose-6-phosphate 1-phosphotransferase, encoded by A13O_RS00035 or WP_000196715.1 or WP_001361088.1.
- D-Mannitol 1-phosphate + NAD+ <=> D-Fructose 6-phosphate + H+ + NADH in the cytosol. mannitol-1-phosphate 5-dehydrogenase (EC 1.1.1.17), encoded by (WP_071593803.1 or WP_000645408.1 or WP_071593804.1 or A13O_RS01005 or WP_071526771.1) or (A13O_RS01005 or WP_071593804.1 or WP_071526771.1 or WP_000645408.1 or WP_071593803.1).
- D-Mannose 6-phosphate <=> D-Fructose 6-phosphate in the cytosol. Mannose-6-Phosphate Isomerase (EC 5.3.1.8), encoded by WP_001170644.1 or A13O_RS08700 or A13O_RS11240.
- NAD+ + D-Sorbitol 6-phosphate <=> D-Fructose 6-phosphate + H+ + NADH in the cytosol. sorbitol-6-phosphate dehydrogenase (EC 1.1.1.140), encoded by (A13O_RS20090 or WP_001195436.1 or A13O_RS05795) or (A13O_RS05795 or WP_001195436.1 or A13O_RS20090).
- ATP + D-Fructose => ADP + D-Fructose 1-phosphate + H+ in the cytosol. Ketohexokinase (EC 2.7.1.3), encoded by A13O_RS20355.
- D-Fructose 1-phosphate <=> Dihydroxyacetone phosphate + D-Glyceraldehyde in the cytosol. D-Fructose 1-Phosphate D-Glyceraldehyde-3-Phosphate-Lyase (EC 4.1.2.13), encoded by A13O_RS04690 or WP_000440772.1.
- L-Fuculose 1-phosphate <=> Dihydroxyacetone phosphate + (S)-lactaldehyde in the cytosol. L-fuculose 1-phosphate aldolase (EC 4.1.2.17), encoded by A13O_RS05335 or A13O_RS03375.
- L-Rhamnulose 1-phosphate <=> Dihydroxyacetone phosphate + (S)-lactaldehyde in the cytosol. Rhamnulose-1-phosphate aldolase (EC 4.1.2.19), encoded by WP_001179744.1 or A13O_RS21010.
- ATP + D-Glyceraldehyde => ADP + Glyceraldehyde 3-phosphate + H+ in the cytosol. Triokinase (EC 2.7.1.28), encoded by A13O_RS17050.
- D-glucose <=> D-Fructose in the cytosol. xylose isomerase (EC 5.3.1.5), encoded by (WP_001149592.1 or A13O_RS01150) or (WP_000789981.1 or A13O_RS20065).
- ATP + Erythritol <=> ADP + D-Erythritol 4-phosphate in the cytosol. ATP:erythritol 4-phosphotransferase, encoded by WP_000136804.1 or A13O_RS20640.
- beta-D-fructofuranose 2,6-bisphosphate(4-) + H2O => D-Fructose 6-phosphate + phosphate in the cytosol. Fructose-2, 6-Bisphosphate 2-Phosphatase (EC 3.1.3.46), encoded by A13O_RS17200 or A13O_RS20560 or A13O_RS20555 or A13O_RS20545.
- L-fucose <=> L-fuculose in the cytosol. L-fucose isomerase (EC 5.3.1.25), encoded by A13O_RS05325 or WP_000724161.1.
- ATP + L-fuculose => ADP + L-Fuculose 1-phosphate + H+ in the cytosol. L-fuculokinase (EC 2.7.1.51), encoded by (WP_000808353.1 or A13O_RS05320) or WP_001171678.1.
- ATP + L-fucose => ADP + L-Fucose 1-phosphate + H+ in the cytosol. Fucokinase (EC 2.7.1.52), encoded by A13O_RS08130 or WP_000091263.1.
- ATP + D-Mannose => ADP + H+ + D-Mannose 6-phosphate in the cytosol. Hexokinase (D-Mannose:ATP) (EC 2.7.1.1, 2.7.1.7), no gene assigned.
- D-Mannose 1-phosphate <=> D-Mannose 6-phosphate in the cytosol. Phosphomannomutase (EC 5.4.2.8), encoded by A13O_RS08705.
- GDP + H+ + D-Mannose 1-phosphate => GDP-alpha-D-mannose(2-) + phosphate in the cytosol. Mannose-1-Phosphate Guanylyltransferase (GDP) (EC 2.7.7.22), encoded by A13O_RS08700 or A13O_RS08700.
- GDP-alpha-D-mannose(2-) => GDP-4-dehydro-6-deoxy-alpha-D-mannose(2-) + H2O in the cytosol. GDP-D-Mannose Dehydratase (EC 4.2.1.47), encoded by A13O_RS08680 or WP_000048190.1.
- GDP-4-dehydro-6-deoxy-alpha-D-mannose(2-) + H+ + NADPH => GDP-L-fucose(2-) + NADP+ in the cytosol. GDP-L-Fucose Synthase (EC 1.1.1.271), encoded by A13O_RS08685.
- H2O + mannotriose (beta-1,4) <=> D-Galactose + Melibiose in the cytosol. Alpha-galactosidase (EC 3.2.1.22), encoded by A13O_RS19505.
- H2O + D-Mannitol 1-phosphate => D-Mannitol + phosphate in the cytosol. mannitol 1 phosphatase, encoded by A13O_RS14480.
- L-Rhamnose <=> L-Rhamnulose in the cytosol. L-rhamnose isomerase (EC 5.3.1.14), encoded by (A13O_RS21005 or WP_001534940.1) or (A13O_RS21005 or WP_001534940.1).
- H2O + NAD+ + Salicylaldehyde <=> 2 H+ + NADH + Salicylic acid, o-Hydroxybenzoic acid in the cytosol. salicylaldehyde:NAD+ oxidoreductase, encoded by A13O_RS01855 or WP_001289180.1 or WP_000799949.1.
- NADPH + L-Sorbose 1-phosphate <=> NADP+ + D-Sorbitol 6-phosphate in the cytosol. L-sorbose 1-phosphate reductase (EC 1.1.1.-), encoded by A13O_RS20115 or WP_000858565.1 or WP_000853182.1.

Genes: A13O_RS00035, WP_000196715.1, WP_001361088.1, WP_001467942.1, WP_001535405.1, WP_000136804.1, A13O_RS20640, A13O_RS04690, WP_000440772.1, A13O_RS17200, A13O_RS20560, A13O_RS20555, A13O_RS20545, A13O_RS05325, WP_000724161.1, WP_000808353.1, A13O_RS05320, WP_001171678.1, A13O_RS05335, A13O_RS03375, A13O_RS08130, WP_000091263.1, A13O_RS08685, A13O_RS08680, WP_000048190.1, A13O_RS20355, WP_071593803.1, WP_000645408.1, WP_071593804.1, A13O_RS01005, WP_071526771.1, A13O_RS08700, WP_001170644.1, A13O_RS11240, A13O_RS19505, A13O_RS14480, A13O_RS08705, A13O_RS21005, WP_001534940.1, WP_001179744.1, A13O_RS21010, A13O_RS20090, WP_001195436.1, A13O_RS05795, A13O_RS01855, WP_001289180.1, WP_000799949.1, A13O_RS20115, WP_000858565.1, WP_000853182.1, A13O_RS17050, WP_001149592.1, A13O_RS01150, WP_000789981.1, A13O_RS20065

Subsystem: Fructose and mannose metabolism